Path2Models BMID000000140307: Glycosphingolipid biosynthesis - ganglio series
Organism: Streptococcus pneumoniae (strain ATCC BAA-255 / R6)
2 reactions and 2 genes.
The model assigns no subsystems; reactions are grouped by the KEGG pathway of their KEGG reaction, so a group may be only a fragment of its pathway. Arrows are two-way because the pipeline did not curate directions.

1. (N-Acetylneuraminyl)-galactosylglucosylceramide N-acetylgalactosaminyltransferase (MNXR56880_i), EC 2.4.1.165, 2.4.1.92
   H(+) + UDP + beta-D-GalNAc-(1->4)-[alpha-Neu5Ac-(2->3)]-beta-D-Gal-(1->4)-beta-D-Glc-(1<->1')-Cer <=> UDP-N-acetyl-alpha-D-galactosamine + alpha-N-acetylneuraminyl-(2->3)-alpha-D-galactosyl-(1->4)-beta-D-glucosyl-(1<->1)-ceramide  (intracellular)
   Genes: spr0057 or spr1949
   KEGG R04584, R04615

2. N-Acetyl-D-galactosaminyl-(N-acetylneuraminyl)-D-galactosyl-D- glucosylceramide N-acetylhexosaminohydrolase (MNXR59672_i), EC 3.2.1.52
   H2O + beta-D-GalNAc-(1->4)-[alpha-Neu5Ac-(2->3)]-beta-D-Gal-(1->4)-beta-D-Glc-(1<->1')-Cer <=> N-acetyl-D-galactosamine + alpha-N-acetylneuraminyl-(2->3)-alpha-D-galactosyl-(1->4)-beta-D-glucosyl-(1<->1)-ceramide  (intracellular)
   Genes: spr0057 or spr1949
   KEGG R04586, R06004

Genes: spr0057, spr1949